One subsystem of AGORA2 Acinetobacter guillouiae NIPH 991, a genome-scale metabolic model of Acinetobacter guillouiae NIPH 991, version 2.01: 19 reactions and 24 genes.

1. aspartate kinase, irreversible
   L-aspartate + ATP -> 4-Phospho-L-aspartate + ADP  (cytosol)
   Genes: F964_RS13175

2. aspartate-semialdehyde dehydrogenase, EC 1.2.1.11
   L-Aspartate 4-semialdehyde + NADP+ + phosphate <-> 4-Phospho-L-aspartate + H+ + NADPH  (cytosol)
   Genes: F964_RS06825

3. choline dehydrogenase, EC 1.1.1.-, 1.1.1.1
   Choline + NAD+ -> betaine aldehyde + H+ + NADH  (cytosol)
   Genes: F964_RS22865 or F964_RS12085 or F964_RS00410 or F964_RS21455

4. betaine-aldehyde dehydrogenase, EC 1.2.1.8
   betaine aldehyde + H2O + NAD+ -> glycine betaine + 2 H+ + NADH  (cytosol)
   Genes: F964_RS21450

5. betaine-aldehyde dehydrogenase, EC 1.2.1.8
   betaine aldehyde + H2O + NADP+ -> glycine betaine + 2 H+ + NADPH  (cytosol)
   Genes: F964_RS21450

6. glycine cleavage complex, EC 2.1.2.10
   S-Aminomethyldihydrolipoylprotein + 5,6,7,8-Tetrahydrofolate -> Dihydrolipolprotein + 5,10-Methylenetetrahydrofolate + Ammonium  (cytosol)
   Genes: unknown gene and F964_RS15810

7. glycine-cleavage complex, EC 1.8.1.4
   Dihydrolipolprotein + NAD+ -> H+ + Lipoylprotein + NADH  (cytosol)
   Genes: F964_RS07175 or (unknown gene and F964_RS15810) or (F964_RS15810 and unknown genes

8. Glycine Hydroxymethyltransferase, Reversible, EC 2.1.2.1
   L-serine + 5,6,7,8-Tetrahydrofolate <-> Glycine + H2O + 5,10-Methylenetetrahydrofolate  (cytosol)
   Genes: F964_RS11125

9. glycerate dehydrogenase, EC 1.1.1.29
   H+ + 3-hydroxypyruvate + NADH <-> D-glycerate + NAD+  (cytosol)
   Genes: F964_RS13960

10. Glycerate dehydrogenase (NADP), EC 1.1.1.79, 1.1.1.81
   H+ + 3-hydroxypyruvate + NADPH <-> D-glycerate + NADP+  (cytosol)
   Genes: F964_RS13960

11. homoserine dehydrogenase (NADH), EC 1.1.1.3
   L-homoserine + NAD+ <-> L-Aspartate 4-semialdehyde + H+ + NADH  (cytosol)
   Genes: F964_RS05995

12. homoserine dehydrogenase (NADPH), EC 1.1.1.3
   L-homoserine + NADP+ <-> L-Aspartate 4-semialdehyde + H+ + NADPH  (cytosol)
   Genes: F964_RS05995

13. homoserine kinase, EC 2.7.1.39
   ATP + L-homoserine -> ADP + H+ + O-phosphonato-L-homoserine(2-)  (cytosol)
   Genes: F964_RS00325 or F964_RS21000

14. Threonine Synthase, EC 4.2.3.1
   H2O + O-phosphonato-L-homoserine(2-) -> phosphate + L-threonine  (cytosol)
   Genes: F964_RS05990

15. L-Threonine Deaminase, EC 4.3.1.19
   L-threonine -> 2-Oxobutanoate + Ammonium  (cytosol)
   Genes: F964_RS14505

16. 3-Phospho-D-glycerateNAD+ 2-oxidoreductase, EC 1.1.1.95
   3-Phospho-D-glycerate + NAD+ <-> 3-phosphonatooxypyruvate(3-) + H+ + NADH  (cytosol)
   Genes: F964_RS06480 or F964_RS06350 or F964_RS12220

17. Phosphoserine Transaminase, EC 2.6.1.52
   3-phosphonatooxypyruvate(3-) + L-glutamate -> 2-Oxoglutarate + O-Phospho-L-serine  (cytosol)
   Genes: F964_RS18450

18. Phosphoserine Phosphatase (L-Serine), EC 3.1.3.3
   H2O + O-Phospho-L-serine -> phosphate + L-serine  (cytosol)
   Genes: F964_RS21000 or F964_RS06735 or F964_RS11380 or F964_RS04875

19. d_Serine deaminase, EC 4.3.1.18
   D-serine -> Ammonium + Pyruvate  (cytosol)
   Genes: F964_RS21700

Genes: F964_RS06825, F964_RS13175, F964_RS21450, F964_RS22865, F964_RS12085, F964_RS00410, F964_RS21455, F964_RS15810, F964_RS07175, F964_RS11125, F964_RS13960, F964_RS05995, F964_RS00325, F964_RS21000, F964_RS06480, F964_RS06350, F964_RS12220, F964_RS18450, F964_RS06735, F964_RS11380, F964_RS04875, F964_RS21700, F964_RS14505, F964_RS05990

Subsystem: Glycine, serine, alanine, and threonine metabolism